One subsystem of AGORA2 Staphylococcus aureus M1167, a genome-scale metabolic model of Staphylococcus aureus M1167, version 2.01: 14 reactions and 13 genes.

1. 3,4-Dihydroxy-2-butanone-4-phosphate synthase, EC 4.1.99.12
   D-ribulose 5-phosphate(2-) => 3,4-dihydroxy-2-butanone 4-phosphate + Formate + proton  (cytosol)
   Genes: 1158471.3.1640_6.peg

2. riboflavin synthase, EC 2.5.1.9
   4-(1-D-Ribitylamino)-5-aminouracil + 3,4-dihydroxy-2-butanone 4-phosphate => 6,7-Dimethyl-8-(1-D-ribityl)lumazine + 2 Water + hydrogenphosphate  (cytosol)
   Genes: 1158471.3.1639_8.peg

3. riboflavin synthase, EC 2.5.1.9
   2 6,7-Dimethyl-8-(1-D-ribityl)lumazine => 4-(1-D-Ribitylamino)-5-aminouracil + Riboflavin  (cytosol)
   Genes: 1158471.3.1641_10.peg

4. Riboflavin Kinase, EC 2.7.1.26
   ATP + Riboflavin => ADP + FMN + proton  (cytosol)
   Genes: 1158471.3.1145_17_19.peg

5. FMN Adenylyltransferase, EC 2.7.7.2
   ATP + FMN + proton => Flavin adenine dinucleotide oxidized + Diphosphate  (cytosol)
   Genes: 1158471.3.1145_17_19.peg

6. FMN reductase, EC 1.5.1.29
   FMN + proton + Nicotinamide adenine dinucleotide - reduced => Reduced FMN + Nicotinamide adenine dinucleotide  (cytosol)
   Genes: U5W_RS05485

7. diaminohydroxyphosphoribosylaminopryrimidine deaminase (25drapp), EC 3.5.4.26
   2,5-Diamino-6-(ribosylamino)-4-(3H)-pyrimidinone 5-phosphate + Water + proton => 5-Amino-6-(5-phosphoribosylamino)uracil + Ammonium  (cytosol)
   Genes: 1158471.3.1642_2_5.peg

8. 5-amino-6-(5-phosphoribosylamino)uracil reductase, EC 1.1.1.193
   5-Amino-6-(5-phosphoribosylamino)uracil + proton + Nicotinamide adenine dinucleotide phosphate - reduced => 5-Amino-6-(5-phosphoribitylamino)uracil + Nicotinamide adenine dinucleotide phosphate  (cytosol)
   Genes: 1158471.3.1642_2_5.peg

9. pyrimidine phosphatase, EC 3.1.3.-
   5-Amino-6-(5-phosphoribitylamino)uracil + Water => 4-(1-D-Ribitylamino)-5-aminouracil + hydrogenphosphate  (cytosol)
   Genes: 1158471.3.840.peg

10. Ferroxidase, EC 1.16.3.1
   4 Fe2+ + 4 proton + O2 => 4 Fe3+ + 2 Water  (cytosol)
   Genes: U5W_RS14460

11. GTP cyclohydrolase II, EC 3.5.4.25
   GTP + 3 Water => 2,5-Diamino-6-hydroxy-4-(5-phosphoribosylamino)-pyrimidine + Formate + 2 proton + Diphosphate  (cytosol)
   Genes: 1158471.3.1640_6.peg

12. diaminohydroxyphosphoribosylaminopyrimidine deaminase, EC 3.5.4.26
   2,5-Diamino-6-hydroxy-4-(5-phosphoribosylamino)-pyrimidine + Water + proton => 5-Amino-6-(5-phosphoribosylamino)uracil + Ammonium  (cytosol)
   Genes: U5W_RS12235 and U5W_RS12235

13. GTP diphosphokinase, EC 2.7.6.5
   ATP + GTP => AMP + Guanosine 3-diphosphate 5-triphosphate + proton  (cytosol)
   Genes: U5W_RS11560 or (U5W_RS16255 or U5W_RS08470)

14. 5-Nucleotidase (dTMP), EC 3.1.3.35, 3.1.3.5, 3.1.3.89
   Water + NMN => hydrogenphosphate + N-Ribosylnicotinamide  (cytosol)
   Genes: U5W_RS17390

Subsystem: Vitamin B2 metabolism